One subsystem of SRR22360841_bin.2 (ParkinsonLab/Chicken_microbiome), a genome-scale metabolic model of an organism or community that the file does not name: 18 reactions and 1 gene.

1. Tryptamine:oxygen oxidoreductase(deaminating)(flavin-containing), EC 1.4.3.21, 1.4.3.4, 1.4.3.9
   H2O + O2 + Tryptamine → NH3 + H2O2 + Indoleacetaldehyde  (cytosol)
   Genes: k141_315_253_1329

2. Tyramine:oxygen oxidoreductase(deaminating)(flavin-containing), EC 1.4.3.21, 1.4.3.4, 1.4.3.9
   H2O + O2 + Tyramine → NH3 + H2O2 + 4-Hydroxyphenylacetaldehyde  (cytosol)
   Genes: k141_315_253_1329

3. Aminoacetone:oxygen oxidoreductase(deaminating)(flavin-containing), EC 1.4.3.21, 1.4.3.4, 1.4.3.9
   H2O + O2 + Aminoacetone → NH3 + H2O2 + 2-Oxopropanal  (cytosol)
   Genes: k141_315_253_1329

4. 4-[(1R)-2-Amino-1-hydroxyethyl]-1,2-benzenediol:oxygen oxidoreductase(deaminating)(flavin-containing), EC 1.4.3.21, 1.4.3.4, 1.4.3.9
   H2O + O2 + Arterenol → NH3 + H2O2 + 3,4-Dihydroxymandelaldehyde  (cytosol)
   Genes: k141_315_253_1329

5. Phenethylamine:oxygen oxidoreductase (deaminating), EC 1.4.3.21, 1.4.3.4, 1.4.3.9
   H2O + O2 + Phenethylamine → NH3 + H2O2 + alpha-Tolualdehyde  (cytosol)
   Genes: k141_315_253_1329

6. 5-Hydroxytryptamine:oxygen oxidoreductase(deaminating)(flavin-containing), EC 1.4.3.21, 1.4.3.4, 1.4.3.9
   H2O + O2 + Serotonin → NH3 + H2O2 + 5-Hydroxyindoleacetaldehyde  (cytosol)
   Genes: k141_315_253_1329

7. 4-[(1R)-1-Hydroxy-2-(methylamino)ethyl]-1,2-benzenediol:oxygen oxidoreductase(deaminating)(flavin-containing), EC 1.4.3.21, 1.4.3.4, 1.4.3.9
   H2O + O2 + L-Adrenaline → H2O2 + 3,4-Dihydroxymandelaldehyde + Methanamine  (cytosol)
   Genes: k141_315_253_1329

8. N-Acetylputrescine:oxygen oxidoreductase(deaminating)(flavin-containing), EC 1.4.3.21, 1.4.3.4, 1.4.3.9
   H2O + O2 + N-Acetylputrescine → NH3 + H2O2 + N4-Acetylaminobutanal  (cytosol)
   Genes: k141_315_253_1329

9. 4-(2-Aminoethyl)-1,2-benzenediol:oxygen oxidoreductase(deaminating)(flavin-containing), EC 1.4.3.21, 1.4.3.4, 1.4.3.9
   H2O + O2 + Dopamine → NH3 + H2O2 + Protocatechuatealdehyde  (cytosol)
   Genes: k141_315_253_1329

10. N-Methylhistamine:oxygen oxidoreductase (deaminating) (copper-containing), EC 1.4.3.21, 1.4.3.4, 1.4.3.9
   H2O + O2 + 3-Methylhistamine → NH3 + H2O2 + Methylimidazoleacetaldehyde  (cytosol)
   Genes: k141_315_253_1329

11. 3-Methoxytyramine:oxygen oxidoreductase (deaminating) (copper-containing), EC 1.4.3.21, 1.4.3.4, 1.4.3.9
   H2O + O2 + 3-Methoxytyramine → NH3 + H2O2 + 3-Methoxy-4-hydroxyphenylacetaldehyde  (cytosol)
   Genes: k141_315_253_1329

12. L-Normetanephrine:oxygen oxidoreductase (deaminating) (copper-containing), EC 1.4.3.21, 1.4.3.4, 1.4.3.9
   H2O + O2 + L-Normetanephrine → NH3 + H2O2 + 3-Methoxy-4-hydroxyphenylglycolaldehyde  (cytosol)
   Genes: k141_315_253_1329

13. L-Metanephrine:oxygen oxidoreductase (deaminating) (flavin-containing), EC 1.4.3.21, 1.4.3.4, 1.4.3.9
   H2O + O2 + L-Metanephrine → H2O2 + Methanamine + 3-Methoxy-4-hydroxyphenylglycolaldehyde  (cytosol)
   Genes: k141_315_253_1329

14. 3-Hydroxykynurenamine:oxygen oxidoreductase(deaminating)(flavin-containing), EC 1.4.3.21, 1.4.3.4, 1.4.3.9
   O2 + 3-Hydroxykynurenamine → NH3 + H2O2 + Quinoline-4,8-diol  (cytosol)
   Genes: k141_315_253_1329

15. 5-Hydroxykynurenamine:oxygen oxidoreductase(deaminating)(flavin-containing), EC 1.4.3.21, 1.4.3.4, 1.4.3.9
   O2 + 5-Hydroxykynurenamine → NH3 + H2O2 + Quinoline-4,6-diol  (cytosol)
   Genes: k141_315_253_1329

16. didemethylcitalopram:oxygen oxidoreductase(deaminating)(flavin-containing), EC 1.4.3.21, 1.4.3.4, 1.4.3.9
   H2O + O2 + Didemethylcitalopram → NH3 + H2O2 + Citalopram aldehyde  (cytosol)
   Genes: k141_315_253_1329

17. Citalopram:oxygen oxidoreductase(deaminating)(flavin-containing), EC 1.4.3.21, 1.4.3.4, 1.4.3.9
   H2O + O2 + Citalopram → H2O2 + Citalopram aldehyde + (CH3)2NH  (cytosol)
   Genes: k141_315_253_1329

18. Demethylcitalopram:oxygen oxidoreductase(deaminating)(flavin-containing), EC 1.4.3.21, 1.4.3.4, 1.4.3.9
   H2O + O2 + Demethylcitalopram → H2O2 + Methanamine + Citalopram aldehyde  (cytosol)
   Genes: k141_315_253_1329

Subsystem: L-tryptophan degradation VI (via tryptamine)